One subsystem of blankName (saracardoso/Metabolic_Models), a genome-scale metabolic model of Homo sapiens: 38 reactions and 9 genes.

reaction | equation | compartment | EC | gene rule | PMID
MAR03326 | hexacosenoyl-CoA + O2 → H2O2 + trans,cis-2,17-hexacosadienoyl-CoA | peroxisome | 1.3.3.6 | ACOX3 or ACOX1 | -
MAR03327 | H2O + trans,cis-2,17-hexacosadienoyl-CoA → 3(S)-hydroxy-hexacosenoyl-CoA | peroxisome | 4.2.1.17 | HADHA and EHHADH and ECI1 and ECI2 | -
MAR03328 | 3(S)-hydroxy-hexacosenoyl-CoA + NAD+ → 3-oxo-hexacosenoyl-CoA + H+ + NADH | peroxisome | 1.1.1.35, 1.1.1.211 | ACAA1 and EHHADH and HSD17B4 | -
MAR03329 | 3-oxo-hexacosenoyl-CoA + CoA → (15Z)-tetracosenoyl-CoA + acetyl-CoA | peroxisome | 2.3.1.16 | ACAA1 and MYO5B | -
MAR03330 | (15Z)-tetracosenoyl-CoA + O2 → H2O2 + trans,cis-2,15-tetracosadienoyl-CoA | peroxisome | 1.3.3.6 | ACOX3 or ACOX1 | -
MAR03331 | H2O + trans,cis-2,15-tetracosadienoyl-CoA → 3(S)-hydroxy-cis-15-tetracosaenoyl-CoA | peroxisome | 4.2.1.17 | HADHA and EHHADH and ECI1 and ECI2 | -
MAR03332 | 3(S)-hydroxy-cis-15-tetracosaenoyl-CoA + NAD+ → 3-oxo-cis-15-tetracosaenoyl-CoA + H+ + NADH | peroxisome | 1.1.1.35, 1.1.1.211 | ACAA1 and EHHADH and HSD17B4 | -
MAR03333 | 3-oxo-cis-15-tetracosaenoyl-CoA + CoA → (13Z)-docosenoyl-CoA + acetyl-CoA | peroxisome | 2.3.1.16 | ACAA1 and MYO5B | -
MAR03334 | (13Z)-docosenoyl-CoA + O2 → H2O2 + trans,cis-2,13-docosadienoyl-CoA | peroxisome | 1.3.3.6 | ACOX3 or ACOX1 | -
MAR03335 | H2O + trans,cis-2,13-docosadienoyl-CoA → 3(S)-hydroxy-13-cis-docosenoyl-CoA | peroxisome | 4.2.1.17 | HADHA and EHHADH and ECI1 and ECI2 | -
MAR03336 | 3(S)-hydroxy-13-cis-docosenoyl-CoA + NAD+ → 3-oxo-13cis-docosenoyl-CoA + H+ + NADH | peroxisome | 1.1.1.35, 1.1.1.211 | ACAA1 and EHHADH and HSD17B4 | -
MAR03337 | 3-oxo-13cis-docosenoyl-CoA + CoA → (11Z)-eicosenoyl-CoA + acetyl-CoA | peroxisome | 2.3.1.16 | ACAA1 and MYO5B | -
MAR03338 | (11Z)-eicosenoyl-CoA + O2 → H2O2 + trans,cis-2,11-eicosadienoyl-CoA | peroxisome | 1.3.3.6 | ACOX3 or ACOX1 | -
MAR03339 | H2O + trans,cis-2,11-eicosadienoyl-CoA → 3(S)-hydroxy-11-cis-eicosenoyl-CoA | peroxisome | 4.2.1.17 | HADHA and EHHADH and ECI1 and ECI2 | -
MAR03340 | 3(S)-hydroxy-11-cis-eicosenoyl-CoA + NAD+ → 3-oxo-11-cis-eicosenoyl-CoA + H+ + NADH | peroxisome | 1.1.1.35, 1.1.1.211 | ACAA1 and EHHADH and HSD17B4 | -
MAR03341 | 3-oxo-11-cis-eicosenoyl-CoA + CoA → acetyl-CoA + oleoyl-CoA | peroxisome | 2.3.1.16 | ACAA1 and MYO5B | -
MAR03342 | O2 + oleoyl-CoA → H2O2 + trans,cis-octadeca-2,9-dienoyl-CoA | peroxisome | 1.3.3.6 | ACOX3 or ACOX1 | -
MAR03343 | H2O + trans,cis-octadeca-2,9-dienoyl-CoA → (S)-3-hydroxyoleyleoyl-CoA | peroxisome | 4.2.1.17 | HADHA and EHHADH and ECI1 and ECI2 | -
MAR03344 | (S)-3-hydroxyoleyleoyl-CoA + NAD+ → 3-oxooleoyl-CoA + H+ + NADH | peroxisome | 1.1.1.35, 1.1.1.211 | ACAA1 and EHHADH and HSD17B4 | -
MAR03345 | 3-oxooleoyl-CoA + CoA → 7-hexadecenoyl-CoA + acetyl-CoA | peroxisome | 2.3.1.16 | ACAA1 and MYO5B | -
MAR03346 | 7-hexadecenoyl-CoA + O2 → H2O2 + trans,cis-hexadeca-2,7-dienoyl-CoA | peroxisome | 1.3.3.6 | ACOX3 or ACOX1 | 1047780, 8973539, 11135616
MAR03347 | H2O + trans,cis-hexadeca-2,7-dienoyl-CoA → (S)-3-hydroxy-7-hexadecenoyl-CoA | peroxisome | 4.2.1.17 | HADHA and EHHADH and ECI1 and ECI2 | 9920399, 10407780, 9568246, 7923814
MAR03348 | (S)-3-hydroxy-7-hexadecenoyl-CoA + NAD+ → 3-oxo-7-hexadecenoyl-CoA + H+ + NADH | peroxisome | 1.1.1.35, 1.1.1.211 | ACAA1 and EHHADH and HSD17B4 | 7923814, 8319713, 11427448, 9920399
MAR03349 | 3-oxo-7-hexadecenoyl-CoA + CoA → 5-tetradecenoyl-CoA + acetyl-CoA | peroxisome | 2.3.1.16 | ACAA1 and MYO5B | 7923814, 9920399, 9568246
MAR03350 | 5-tetradecenoyl-CoA + O2 → H2O2 + trans,cis-myristo-2,5-dienoyl-CoA | peroxisome | 1.3.3.6 | ACOX3 or ACOX1 | 1047780, 8973539, 11135616
MAR03351 | H2O + trans,cis-myristo-2,5-dienoyl-CoA → cis-(3S)-hydroxytetradec-5-enoyl-CoA | peroxisome | 4.2.1.17 | HADHA and EHHADH and ECI1 and ECI2 | 9568246, 7923814, 9920399, 10407780
MAR03352 | cis-(3S)-hydroxytetradec-5-enoyl-CoA + NAD+ → 3-oxomyrist-5-enoyl-CoA + H+ + NADH | peroxisome | 1.1.1.35, 1.1.1.211 | ACAA1 and EHHADH and HSD17B4 | 8319713, 11427448, 9920399, 7923814
MAR03353 | 3-oxomyrist-5-enoyl-CoA + CoA → (3Z)-dodecenoyl-CoA + acetyl-CoA | peroxisome | 2.3.1.16 | ACAA1 and MYO5B | 9920399, 9568246, 7923814
MAR03355 | (2E)-dodecenoyl-CoA ⇌ (3Z)-dodecenoyl-CoA | peroxisome | 5.3.3.8 | HADHA and EHHADH and ECI1 and ECI2 | 8486162
MAR03364 | O2 + palmitoleoyl-CoA → H2O2 + trans,cis-hexadeca-2,9-dienoyl-CoA | peroxisome | 1.3.3.6 | ACOX3 or ACOX1 | 1047780, 8973539, 11135616
MAR03365 | H2O + trans,cis-hexadeca-2,9-dienoyl-CoA → (S)-3-hydroxypalmitoleoyl-CoA | peroxisome | 4.2.1.17 | HADHA and EHHADH and ECI1 and ECI2 | 9920399, 10407780, 9568246, 7923814
MAR03367 | (S)-3-hydroxypalmitoleoyl-CoA + NAD+ → 3-oxopalmitoleoyl-CoA + H+ + NADH | peroxisome | 1.1.1.35, 1.1.1.211 | ACAA1 and EHHADH and HSD17B4 | 7923814, 8319713, 11427448, 9920399
MAR03368 | 3-oxopalmitoleoyl-CoA + CoA → (7Z)-tetradecenoyl-CoA + acetyl-CoA | peroxisome | 2.3.1.16 | ACAA1 and MYO5B | 7923814, 9920399, 9568246
MAR03369 | (7Z)-tetradecenoyl-CoA + O2 → H2O2 + trans,cis-myristo-2,7-dienoyl-CoA | peroxisome | 1.3.3.6 | ACOX3 or ACOX1 | 1047780, 8973539, 11135616 Closed in the default model.
MAR03370 | H2O + trans,cis-myristo-2,7-dienoyl-CoA → cis-(3S)-hydroxytetradec-7-enoyl-CoA | peroxisome | 4.2.1.17 | HADHA and EHHADH and ECI1 and ECI2 | 9568246, 7923814, 9920399, 10407780
MAR03372 | cis-(3S)-hydroxytetradec-7-enoyl-CoA + NAD+ → 3-oxomyrist-7-enoyl-CoA + H+ + NADH | peroxisome | 1.1.1.35, 1.1.1.211 | ACAA1 and EHHADH and HSD17B4 | 8319713, 11427448, 9920399, 7923814
MAR03373 | 3-oxomyrist-7-enoyl-CoA + CoA → (5Z)-dodecenoyl-CoA + acetyl-CoA | peroxisome | 2.3.1.16 | ACAA1 and MYO5B | 9920399, 9568246, 7923814
MAR03375 | (2E)-dodecenoyl-CoA ⇌ (5Z)-dodecenoyl-CoA | peroxisome | 5.3.3.8 | HADHA and EHHADH and ECI1 and ECI2 | -

Genes: ACOX3, ACOX1, HADHA, EHHADH, ECI1, ECI2, ACAA1, HSD17B4, MYO5B

Subsystem: Beta oxidation of unsaturated fatty acids (n-9) (peroxisomal)